Unassigned in Bacteroides stercoris CC31F
Subsystem of AGORA2 Bacteroides stercoris CC31F, a genome-scale metabolic model of Bacteroides stercoris CC31F, version 2.01. It holds 4 reactions and 7 genes.

1. Oxaloacetate Decarboxylase (OAADC), EC 1.1.1.38, 1.1.1.40, 4.1.1.-, 4.1.1.3
   H+ + Oxaloacetate → CO2 + Pyruvate  (cytosol)
   Genes: HMPREF1181_RS05575 or (HMPREF1181_RS16945 or HMPREF1181_RS05570) or HMPREF1181_RS05565

2. ATP:(R)-Glycerate 3-Phosphotransferase Ec:2.7.1.31 (r0339)
   ATP + D-glycerate → 3-Phospho-D-glycerate + ADP + H+  (cytosol)
   Genes: WP_016662915.1 or HMPREF1181_RS16785

3. Isocitrate:NADP+ Oxidoreductase (Decarboxylating) Ec:1.1.1.42 (r0422)
   Isocitrate + NADP+ ⇌ oxalatosuccinate(3-) + H+ + NADPH  (cytosol)
   Genes: HMPREF1181_RS08300

4. Oxalosuccinate:NADP+ Oxidoreductase (Decarboxylating) Ec:1.1.1.42 (r0082)
   oxalatosuccinate(3-) + H+ → 2-Oxoglutarate + CO2  (cytosol)
   Genes: HMPREF1181_RS08300

Genes: HMPREF1181_RS05575, HMPREF1181_RS16945, HMPREF1181_RS05570, HMPREF1181_RS05565, HMPREF1181_RS08300, WP_016662915.1, HMPREF1181_RS16785